Serinicoccus-marinus (paromita98/RECONSTRUCTION-OF-GENOME-SCALE-METABOLIC-MODEL): L-lysine degradation XI (mammalian)
Organism: Serinicoccus marinus
6 reactions and 1 gene.

- H2O + NADP + Saccharopine ⇌ H+ + 2-Oxoglutarate + NADPH + L-Lysine in the cytosol. N6-(L-1,3-Dicarboxypropyl)-L-lysine:NADP+ oxidoreductase (L-lysine-forming) (EC 1.5.1.8), no gene assigned.
- 2-Oxoglutarate + L-2-Aminoadipate ⇌ L-Glutamate + 2-Oxoadipate in the cytosol. L-2-Aminoadipate:2-oxoglutarate aminotransferase (EC 2.6.1.39), no gene assigned.
- H2O + NAD + Saccharopine ⇌ H+ + NADH + L-Glutamate + 2-Aminoadipate 6-semialdehyde in the cytosol. N6-(L-1,3-Dicarboxypropyl)-L-lysine:NAD+ oxidoreductase (EC 1.5.1.9), encoded by NZ_CP043808_1_1208556_1209755.
- H2O + NAD + 2-Aminoadipate 6-semialdehyde ⇌ 2 H+ + NADH + L-2-Aminoadipate in the cytosol. L-2-Aminoadipate-6-semialdehyde:NAD+ 6-oxidoreductase (EC 1.2.1.31), no gene assigned.
- H2O + NADP + 2-Aminoadipate 6-semialdehyde ⇌ 2 H+ + NADPH + L-2-Aminoadipate in the cytosol. L-2-Aminoadipate-6-semialdehyde:NADP+ 6-oxidoreductase (EC 1.2.1.31), no gene assigned.
- PPi + alpha-Aminoadipoyl-C6-AMP → ATP + L-2-Aminoadipate in the cytosol. L-2-Aminoadipate-6-semialdehyde:NAD(P)+ 6-oxidoreductase (EC 1.2.1.31), no gene assigned.